Reactions with no subsystem in an organism or community that the file does not name (part 3 of 3)
Subsystem of Liu2012 - Genome-scale metabolic network of Scheffersomyces stipitis (iTL885) (mrivas/teraflux), a genome-scale metabolic model of an organism or community that the file does not name. It holds 822 reactions and 659 genes.

- H2O + NAD + PHAL <-> 2 H + NADH + PAC in the cytoplasm. SS0101, encoded by PICST_28221.
- H2O + PAD <-> NH3 + PAC in the cytoplasm. SS0102, encoded by PICST_47832 or PICST_88820 or PICST_48268 or PICST_43525 or PICST_87495.
- H + PHEN <-> CO2 + H2O + PHPYR in the cytoplasm. SS0113, encoded by PICST_33690.
- H2O + HISOLP <-> HISOL + PI in the cytoplasm. SS0079, encoded by PICST_33066.
- H2O + HISOL + 2 NAD <-> HIS + 3 H + 2 NADH in the cytoplasm. SS0078, encoded by PICST_89228.
- AMA + ATP + H + NADPH <-> AMASA + AMP + NADP + PPI in the cytoplasm. SS0085, encoded by PICST_68020.
- AMA + ATP + H + NADH <-> AMASA + AMP + NAD + PPI in the cytoplasm. SS0086, encoded by PICST_68020.
- H2O + NADP + SUCCSAL <-> 2 H + NADPH + SUCC in the cytoplasm. SS0255, encoded by PICST_40468 or PICST_57266.
- AMP + H2O + H <-> IMP + NH3 in the cytoplasm. SS0699, encoded by PICST_40926.
- H2O + IMP + NAD <-> H + NADH + XMP in the cytoplasm. SS0712, encoded by PICST_65804.
- H2O + XMP <-> PI + XTSN in the cytoplasm. SS0728, encoded by PICST_32593 or PICST_47650.
- H2O + IDP <-> H + IMP + PI in the cytoplasm. SS0716, encoded by PICST_75213 or PICST_72696.
- H2O + IMP <-> INS + PI in the cytoplasm. SS0729, encoded by PICST_32593 or PICST_47650.
- ADN + ATP <-> ADP + AMP + H in the cytoplasm. SS0690, encoded by PICST_57331.
- AMP + H2O <-> ADN + PI in the cytoplasm. SS0735, encoded by PICST_32593 or PICST_47650.
- CGLY + H2O <-> CYS + GLY in the cytoplasm. SS0095, encoded by PICST_31787.
- METTHF + NADP <-> METHF + NADPH in the cytoplasm. SS0227, encoded by PICST_80013 or PICST_88119.
- METTHF + NAD <-> METHF + NADH in the cytoplasm. SS0575, encoded by PICST_73792.
- 5FTHF + ATP <-> ADP + METHF + PI in the cytoplasm. SS0580, encoded by PICST_36098.
- 2 H + METTHF + NADPH <-> MTHF + NADP in the cytoplasm. SS0576, encoded by PICST_71674 or PICST_83803.
- ATP + DT <-> ADP + DTMP + H in the cytoplasm. SS0676, no gene assigned.
- DTMP + H2O <-> DT + PI in the cytoplasm. SS0733, encoded by PICST_32593 or PICST_47650.
- ATP + DTMP <-> ADP + DTDP in the cytoplasm. SS0771, encoded by PICST_53211.
- ATP + DTDP <-> ADP + DTTP in the cytoplasm. SS0720, encoded by PICST_67856.
- O2 + P5P <-> H2O2 + PL5P in the cytoplasm. SS0637, encoded by PICST_50793.
- H2O + O2 + PDLA5P <-> H2O2 + NH3 + PL5P in the cytoplasm. SS0638, encoded by PICST_50793.
- ATP + PL <-> ADP + H + PL5P in the cytoplasm. SS0642, encoded by PICST_31981 or PICST_34206.
- FDP + H2O <-> F6P + PI in the cytoplasm. SS0217, encoded by PICST_51462.
- F26P + H2O <-> F6P + PI in the cytoplasm. SS0218, encoded by PICST_68318.
- ATP + FRU <-> ADP + F6P + H in the cytoplasm. SS0222, encoded by PICST_32526 or PICST_73701 or PICST_85453.
- ATP + F6P <-> ADP + F26P + H in the cytoplasm. SS0280, encoded by PICST_85029 or PICST_66347 or PICST_57978 or PICST_68318.
- MAN6P <-> F6P in the cytoplasm. SS0281, encoded by PICST_72090.
- O2 + TRP <-> FKYN in the cytoplasm. SS0132, encoded by PICST_87443.
- CHOR <-> PHEN in the cytoplasm. SS0105, encoded by PICST_73224.
- NAD + QT <-> DQT + NADH in the cytoplasm. SS0141, encoded by PICST_30813.
- CHITO + H2O <-> GLCN in the cytoplasm. SS0318, no gene assigned.
- GLCN + NADP <-> GLCNA + H + NADPH in the cytoplasm. SS0194, encoded by PICST_37336 or PICST_31562 or PICST_43416.
- GLACT + H2O <-> GLCN in the cytoplasm. SS0195, encoded by PICST_28583.
- ATP + GLCN <-> ADP + D6PGC + H in the cytoplasm. SS0196, encoded by PICST_83065.
- D6PGL + H2O <-> D6PGC + H in the cytoplasm. SS0185, encoded by PICST_60598 or PICST_82104.
- D6PGC + NADP <-> CO2 + NADPH + RL5P in the cytoplasm. SS0186, encoded by PICST_69500.
- ATP + RL <-> ADP + H + RL5P in the cytoplasm. SS0181, encoded by PICST_86603.
- RL5P <-> XUL5P in the cytoplasm. SS0187, encoded by PICST_50761.
- ATP + XUL <-> ADP + H + XUL5P in the cytoplasm. SS0178, encoded by PICST_68734.
- DIMGP <-> H2O + IMACP in the cytoplasm. SS0081, encoded by PICST_89976.
- OMP + PPI <-> OROA + PRPP in the cytoplasm. SS0761, encoded by PICST_90848.
- DOROA + O2 <-> H2O2 + OROA in the cytoplasm. SS0760, encoded by PICST_55711.
- APRUT + H2O + O2 <-> H2O2 + N4ABUTN + NH3 in the cytoplasm. SS0097, no gene assigned.
- H2O + N4ABUTN + NAD <-> 4AABUTN + 2 H + NADH in the cytoplasm. SS0098, no gene assigned.
- H + SER <-> CO2 + ETHAM in the cytoplasm. SS0492, encoded by PICST_62095.
- GLUGSAL + H2O + NADP <-> GLU + 2 H + NADPH in the mitochondria. SS0004, encoded by PICST_55391.
- GLU + PYR <-> AKG + ALA in the mitochondria. SS0002, encoded by PICST_70108.
- AKG + ASP <-> GLU + OAA in the mitochondria. SS0007, encoded by PICST_51039 or PICST_80440.
- ACCOA + GLU <-> COA + H + NAGLU in the mitochondria. SS0016, encoded by PICST_60752.
- ATP + NAGLU <-> ADP + NAGLUP in the mitochondria. SS0014, encoded by PICST_55623.
- H + NADPH + NAGLUP <-> NADP + NAGLUS + PI in the mitochondria. SS0019, encoded by PICST_55623.
- GLU + NAGLUS <-> AKG + NAORN in the mitochondria. SS0017, encoded by PICST_52948.
- AKG + TYR <-> 4HPP + GLU in the mitochondria. SS0119, encoded by PICST_51039 or PICST_80440.
- GLU + NAORN <-> NAGLU + ORN in the mitochondria. SS0028, encoded by PICST_60752.
- AKG + VAL <-> GLU + OMVAL in the mitochondria. SS0144, encoded by PICST_34985.
- 4MOP + GLU <-> AKG + LEU in the mitochondria. SS0151, encoded by PICST_34985.
- AKG + ILE <-> 3MOP + GLU in the mitochondria. SS0157, encoded by PICST_34985.
- DHMP <-> 3MOP + H2O in the mitochondria. SS0153, encoded by PICST_75802.
- ICIT + NADP <-> AKG + CO2 + NADPH in the mitochondria. SS0264, encoded by PICST_43870 or PICST_72104.
- ICIT + NAD <-> AKG + CO2 + NADH in the mitochondria. SS0265, encoded by PICST_42313 or PICST_91057.
- AKG + COA + NAD <-> CO2 + NADH + SUCCOA in the mitochondria. SS0266, encoded by PICST_79721 and PICST_68297 and PICST_69303.
- GLY + H + SUCCOA <-> ALAV + CO2 + COA in the mitochondria. SS0060, encoded by PICST_89623.
- ACTAC + SUCCOA <-> AACCOA + SUCC in the mitochondria. SS0162, encoded by PICST_33142.
- 2 ACCOA <-> AACCOA + COA in the mitochondria. SS0343, encoded by PICST_31707.
- MICIT <-> PYR + SUCC in the mitochondria. SS0247, encoded by PICST_62080.
- H + OBUT + PYR <-> ABUT + CO2 in the mitochondria. SS0152, encoded by PICST_44973 and PICST_80460.
- ABUT + H + NADPH <-> DHMP + NADP in the mitochondria. SS0154, encoded by PICST_78299.
- COA + NAD + PYR <-> ACCOA + CO2 + NADH in the mitochondria. SS0216, encoded by PICST_80322 and PICST_68238 and (PICST_81177 or PICST_82614) and PICST_36951.
- ACAR + COA <-> ACCOA + CAR in the mitochondria. SS0006, encoded by PICST_34304.
- AC + ATP + COA <-> ACCOA + AMP + PPI in the mitochondria. SS0214, encoded by PICST_79135 or PICST_89873.
- ACCOA + H2O + OAA <-> CIT + COA + H in the mitochondria. SS0261, encoded by PICST_85554.
- CIT <-> ICIT in the mitochondria. SS0262, encoded by PICST_85181 or PICST_90724.
- ACCOA + AKG + H2O <-> COA + HCIT + H in the mitochondria. SS0276, encoded by PICST_28701 or PICST_89386.
- HCIT <-> H2O + HACN in the mitochondria. SS0094, encoded by PICST_43263.
- H2O + HACN <-> HICIT in the mitochondria. SS0087, encoded by PICST_88705.
- HICIT + NAD <-> H + NADH + OXAG in the mitochondria. SS0088, encoded by PICST_50442.
- H + OXAG <-> CO2 + OAP in the mitochondria. SS0092, no gene assigned.
- ACCOA + H2O + OMVAL <-> COA + H + IPPMAL in the mitochondria. SS0310, encoded by PICST_68770.
- ACCOA + ATP + HCO3 <-> ADP + H + MALCOA + PI in the mitochondria. SS0345, encoded by PICST_81158.
- ACP + MALCOA <-> COA + MALACP in the mitochondria. SS0348, encoded by PICST_65214.
- C120ACP + 3 H + MALACP + 2 NADPH <-> ACP + C140ACP + CO2 + H2O + 2 NADP in the mitochondria. SS0392, encoded by PICST_64208.
- ACCOA + ACP <-> ACACP + COA in the mitochondria. SS0347, encoded by PICST_85125 and PICST_80966.
- ACACP + 9 H + 3 MALACP + 6 NADPH <-> 3 ACP + C80ACP + 3 CO2 + 3 H2O + 6 NADP in the mitochondria. SS0430, encoded by PICST_64208.
- ACP + PPCOA <-> COA + PPACP in the mitochondria. SS0350, encoded by PICST_85125 and PICST_80966.
- 21 H + 7 MALACP + 14 NADPH + PPACP <-> 7 ACP + C170ACP + 7 CO2 + 7 H2O + 14 NADP in the mitochondria. SS0400, encoded by PICST_64208.
- C140ACP + 3 H + MALACP + 2 NADPH <-> ACP + C160ACP + CO2 + H2O + 2 NADP in the mitochondria. SS0395, encoded by PICST_64208.
- C140ACP + 4 H + MALACP + 3 NADPH + O2 <-> ACP + C161ACP + CO2 + 3 H2O + 3 NADP in the mitochondria. SS0398, encoded by PICST_64208.
- C170ACP + H + NADPH + O2 <-> ACP + C171ACP + CO2 + 2 H2O + NADP in the mitochondria. SS0403, encoded by PICST_64208.
- 22 H + 7 MALACP + 15 NADPH + O2 + PPACP <-> 7 ACP + C171ACP + 7 CO2 + 9 H2O + 15 NADP in the mitochondria. SS0404, encoded by PICST_64208.
- C160ACP + 3 H + MALACP + 2 NADPH <-> ACP + C180ACP + CO2 + H2O + 2 NADP in the mitochondria. SS0407, encoded by PICST_64208.
- C160ACP + 4 H + MALACP + 3 NADPH + O2 <-> ACP + C181ACP + CO2 + 3 H2O + 3 NADP in the mitochondria. SS0410, encoded by PICST_64208.
- C160ACP + 5 H + MALACP + 4 NADPH + 2 O2 <-> ACP + C182ACP + CO2 + 5 H2O + 4 NADP in the mitochondria. SS0412, encoded by PICST_64208.
- C160ACP + 6 H + MALACP + 5 NADPH + 3 O2 <-> ACP + C183ACP + CO2 + 7 H2O + 5 NADP in the mitochondria. SS0414, encoded by PICST_64208.
- C180ACP + 3 H + MALACP + 2 NADPH <-> ACP + C200ACP + CO2 + H2O + 2 NADP in the mitochondria. SS0416, encoded by PICST_64208.
- C180ACP + 8 H + MALACP + 7 NADPH + 5 O2 <-> ACP + C205ACP + CO2 + 11 H2O + 7 NADP in the mitochondria. SS0419, encoded by PICST_64208.
- C200ACP + 3 H + MALACP + 2 NADPH <-> ACP + C220ACP + CO2 + H2O + 2 NADP in the mitochondria. SS0421, encoded by PICST_64208.
- C220ACP + 3 H + MALACP + 2 NADPH <-> ACP + C240ACP + CO2 + H2O + 2 NADP in the mitochondria. SS0424, encoded by PICST_64208.
- C240ACP + 3 H + MALACP + 2 NADPH <-> ACP + C260ACP + CO2 + H2O + 2 NADP in the mitochondria. SS0427, encoded by PICST_64208.
- C80ACP + 3 H + MALACP + 2 NADPH <-> ACP + C100ACP + CO2 + H2O + 2 NADP in the mitochondria. SS0434, encoded by PICST_64208.
- C100ACP + 3 H + MALACP + 2 NADPH <-> ACP + C120ACP + CO2 + H2O + 2 NADP in the mitochondria. SS0435, encoded by PICST_64208.
- ACP + MALCOA <-> COA + MALACP in the mitochondria. SS0438, encoded by PICST_65214.
- ACACP + 6 H + 2 MALACP + 4 NADPH <-> 2 ACP + C60ACP + 2 CO2 + 2 H2O + 4 NADP in the mitochondria. SS0441, encoded by PICST_64208.
- H + 2 PYR <-> ALAC + CO2 in the mitochondria. SS0253, encoded by PICST_44973 and PICST_80460.
- ALAC + H + NADPH <-> DHMB + NADP in the mitochondria. SS0598, encoded by PICST_78299.
- DHMB <-> H2O + OMVAL in the mitochondria. SS0599, encoded by PICST_75802.
- COA + NAD + OMVAL <-> H + IBCOA + NADH in the mitochondria. SS0174, encoded by PICST_79721 and PICST_68297 and PICST_69303.
- MAL + NAD <-> CO2 + NADH + PYR in the mitochondria. SS0273, encoded by PICST_89732.
- DLAC + 2 FERI <-> 2 FERO + PYR in the mitochondria. SS0312, encoded by PICST_86747 or PICST_89565 or PICST_31583 or PICST_52647.
- 2 FERI + LLAC <-> 2 FERO + PYR in the mitochondria. SS0315, encoded by PICST_53263 or PICST_80729.
- 2 FERO + H2O2 <-> 2 FERI + 2 H2O in the mitochondria. SS0804, encoded by PICST_67176 or PICST_85478.
- 2 FERI + H + NADPH <-> 2 FERO + NADP in the mitochondria. SS0819, encoded by PICST_55602 or PICST_77786.
- ATP + COA + SUCC <-> ADP + PI + SUCCOA in the mitochondria. SS0267, encoded by PICST_69303 and PICST_66961.
- FAD + SUCC <-> FADH2 + FUM in the mitochondria. SS0268, encoded by PICST_66251 and PICST_50416 and PICST_35527 and PICST_90476.
- FUM + H2O <-> MAL in the mitochondria. SS0270, encoded by PICST_85745 or PICST_74587.
- MAL + NAD <-> H + NADH + OAA in the mitochondria. SS0272, encoded by PICST_40132 or PICST_66451 or PICST_78343.
- H2O + OAA + PPCOA <-> COA + H + MCIT in the mitochondria. SS0248, encoded by PICST_85554.
- MCIT <-> MICIT in the mitochondria. SS0246, encoded by PICST_43263.
- Q + SUCC <-> FUM + QH2 in the mitochondria. SS0275, encoded by PICST_66251 and PICST_50416 and PICST_35527 and PICST_90476.
- FADH2 + Q <-> FAD + QH2 in the mitochondria. SS0274, encoded by PICST_66251 and PICST_50416 and PICST_35527 and PICST_90476.
- 0.5 O2 + QH2 <-> H2O + Q in the mitochondria. SS0802, encoded by PICST_67332.
- H + NADH + Q <-> NAD + QH2 in the mitochondria. SS0807, encoded by PICST_66598.
- H + NADPH + Q <-> NADP + QH2 in the mitochondria. SS0808, encoded by PICST_44171 or PICST_53084 or PICST_74654 or PICST_84928.
- GLUGSAL <-> H2O + H + P5C in the mitochondria. SS0011, no gene assigned.
- NAD + PRO <-> 2 H + NADH + P5C in the mitochondria. SS0013, encoded by PICST_84147.
- H + SAM <-> CO2 + DSAM in the cytoplasm. SS0018, encoded by PICST_85160.
- ABUTN + H2O + NAD <-> GABA + 2 H + NADH in the mitochondria. SS0033, encoded by PICST_28221 or PICST_44169 or PICST_29563.
- LCYST <-> CO2 + TAUR in the cytoplasm. SS0041, encoded by PICST_40180.
- SER + THF <-> GLY + H2O + METTHF in the mitochondria. SS0058, encoded by PICST_78806.
- GLY + H + LPAM <-> ALPRO + CO2 in the mitochondria. SS0064, encoded by PICST_75631 and PICST_83560 and PICST_36951.
- ALPRO + THF <-> DHLAM + METTHF + NH3 in the mitochondria. SS0065, encoded by PICST_75631 and PICST_83560 and PICST_36951.
- DHLAM + NAD <-> H + LPAM + NADH in the mitochondria. SS0066, encoded by PICST_75631 and PICST_83560 and PICST_36951.
- METTHF + NADP <-> METHF + NADPH in the mitochondria. SS0574, encoded by PICST_80013.
- H2O + METHF <-> 10FTHF + H in the mitochondria. SS0573, encoded by PICST_80013.
- ATP + FOR + THF <-> 10FTHF + ADP + PI in the mitochondria. SS0582, encoded by PICST_80013.
- H2O + METHF <-> 5FTHF + H in the mitochondria. SS0578, encoded by PICST_83560.
- 5FTHF + ATP <-> ADP + METHF + PI in the mitochondria. SS0581, encoded by PICST_36098.
- 2 H2O2 <-> 2 H2O + O2 in the cytoplasm. SS0125, encoded by PICST_40324.
- CBHCAP <-> H2O + PPMAL in the cytoplasm. SS0146, encoded by PICST_68659.
- CBHCAP + NAD <-> H + NADH + OICAP in the cytoplasm. SS0147, encoded by PICST_68561.
- H + OICAP <-> 4MOP + CO2 in the cytoplasm. SS0148, encoded by PICST_84005.
- H + OICAP <-> 4MOP + CO2 in the mitochondria. SS0149, encoded by PICST_34985.
- 4MOP + COA + NAD <-> H + IVCOA + NADH in the mitochondria. SS0167, encoded by PICST_79721 and PICST_68297 and PICST_69303.
- THR <-> NH3 + OBUT in the mitochondria. SS0155, encoded by PICST_83915.
- FAD + H + IVCOA <-> FADH2 + MCCOA in the cytoplasm. SS0165, encoded by PICST_33103.
- ATP + HCO3 + MCCOA <-> ADP + 2 H + MGCOA + PI in the cytoplasm. SS0163, encoded by PICST_28452.
- H2O + MGCOA <-> H3MCOA in the cytoplasm. SS0160, encoded by PICST_30193 or PICST_32846.
- COA + MVL + 2 NADP <-> H3MCOA + 2 H + 2 NADPH in the cytoplasm. SS0825, encoded by PICST_72872.
- FAD + H + IBCOA <-> FADH2 + MECOA in the cytoplasm. SS0170, encoded by PICST_33103.
- H2O + MECOA <-> HIBCOA in the cytoplasm. SS0173, encoded by PICST_30193 or PICST_32846.
- H2O + HIBCOA <-> COA + HIBUT + H in the cytoplasm. SS0171, encoded by PICST_30193 or PICST_32846.
- HIBUT + NAD <-> 2MOP + H + NADH in the mitochondria. SS0172, encoded by PICST_35865.
- 2MOP + COA + NAD <-> CO2 + NADH + PPCOA in the mitochondria. SS0175, encoded by PICST_80168.
- H + LXUL + NADH <-> LAOL + NAD in the cytoplasm. SS0180, no gene assigned.
- H + LARAB + NADPH <-> LAOL + NADP in the cytoplasm. SS0234, encoded by PICST_59568 or PICST_31498 or PICST_32538.
- NAD + RIBOL <-> H + NADH + RL in the cytoplasm. SS0182, encoded by PICST_36953 or PICST_53846 or PICST_80053.
- NADP + RIBOL <-> H + NADPH + RL in the cytoplasm. SS0183, no gene assigned.
- AOL + NAD <-> H + NADH + RL in the cytoplasm. SS0249, encoded by PICST_65696.
- AOL + NADP <-> H + NADPH + RL in the cytoplasm. SS0250, encoded by PICST_65696.
- 2PG <-> 3PG in the cytoplasm. SS0204, encoded by PICST_34127 or PICST_48292 or PICST_70394 or PICST_89865.
- 3PG + NAD <-> H + NADH + PHP in the cytoplasm. SS0054, encoded by PICST_87754.
- ACAL + H2O + NAD <-> AC + 2 H + NADH in the mitochondria. SS0210, encoded by PICST_28221.
- ACAL + H2O + NADP <-> AC + 2 H + NADPH in the mitochondria. SS0212, encoded by PICST_44169 or PICST_60847.
- H + LXUL + NADH <-> NAD + XOL in the cytoplasm. SS0230, no gene assigned.
- NAD + XOL <-> H + NADH + XUL in the cytoplasm. SS0177, encoded by PICST_86924.
- H + NADH + XUL <-> AOL + NAD in the cytoplasm. SS0179, encoded by PICST_34292.
- ARAB + H + NADPH <-> AOL + NADP in the cytoplasm. SS0233, encoded by PICST_48452 or PICST_48294.
- H + NADPH + XYL <-> NADP + XOL in the cytoplasm. SS0228, encoded by PICST_89614.
- H + NADH + XYL <-> NAD + XOL in the cytoplasm. SS0229, encoded by PICST_89614.
- H2O + MALTR <-> GLC + MLT in the cytoplasm. SS0236, encoded by PICST_62666.
- ATP + GLC <-> ADP + G6P + H in the cytoplasm. SS0197, encoded by PICST_32526 or PICST_73701 or PICST_85453.
- G6P + NADP <-> D6PGL + H + NADPH in the cytoplasm. SS0184, encoded by PICST_85065.
- G6P <-> G1P in the cytoplasm. SS0207, encoded by PICST_77218 or PICST_91072.
- G1P + H + UTP <-> PPI + UDPG in the cytoplasm. SS0176, encoded by PICST_40866.
- UDPG <-> UDPGAL in the cytoplasm. SS0220, encoded by PICST_76750.
- GAL1P + UDPG <-> G1P + UDPGAL in the cytoplasm. SS0291, encoded by PICST_57493.
- GLYCOGEN + PI <-> G1P in the cytoplasm. SS0335, encoded by PICST_72279.
- UDPG <-> GLYCOGEN + H + UDP in the cytoplasm. SS0327, encoded by PICST_81231.
- GLYCOGEN + H2O <-> GLC in the cytoplasm. SS0334, encoded by PICST_28187 or PICST_30325 or PICST_33726 or PICST_74319.
- H2O + LACT <-> GLAC + GLC in the cytoplasm. SS0289, encoded by PICST_30036.
- GLAC + H + NADPH <-> GALOL + NADP in the cytoplasm. SS0287, encoded by PICST_63050 or PICST_31015 or PICST_88249.
- ATP + GLAC <-> ADP + GAL1P + H in the cytoplasm. SS0288, encoded by PICST_82625.
- H2O + MLT <-> 2 GLC in the cytoplasm. SS0290, encoded by PICST_29292 or PICST_42120 or PICST_56703 or PICST_85073 or PICST_60352 or PICST_78743.
- 13GLUCAN + H2O <-> GLC in the cytoplasm. SS0333, encoded by PICST_28554 or PICST_57025 or PICST_57399 or PICST_61452 or PICST_74722 or PICST_78873 or PICST_89695.
- H2O + SUC <-> FRU + GLC in the cytoplasm. SS0336, encoded by PICST_29292 or PICST_42120 or PICST_56703 or PICST_85073.
- MNT + NAD <-> FRU + H + NADH in the cytoplasm. SS0285, encoded by PICST_31047.
- NAD + SOT <-> FRU + H + NADH in the cytoplasm. SS0286, encoded by PICST_40172.
- H2O + TRE <-> 2 GLC in the cytoplasm. SS0337, encoded by PICST_64968 or PICST_80169.
- GLUN <-> GLYCOGEN + H2O in the cytoplasm. SS0339, encoded by PICST_88710.
- G6P + UDPG <-> H + TRE6P + UDP in the cytoplasm. SS0328, encoded by PICST_41330 and PICST_60441.
- H2O + TRE6P <-> PI + TRE in the cytoplasm. SS0329, encoded by PICST_79118.
- UDPG <-> 13GLUCAN + H + UDP in the cytoplasm. SS0330, encoded by PICST_38184 or PICST_43247 or (PICST_67249 and PICST_86938).
- H2O + UDPG <-> GLUN + H + UDP in the cytoplasm. SS0340, encoded by PICST_81231.
- G6P <-> MI3P in the cytoplasm. SS0292, encoded by PICST_29246.
- CHIT + H2O <-> AC + CHITO + H in the extracellular. SS0244, encoded by PICST_43807.
- CHITO + H2O <-> GLCN in the extracellular. SS0319, no gene assigned.
- ACAL + H + NADH <-> ETH + NAD in the mitochondria. SS0258, encoded by PICST_88760.
- FOR + NAD <-> CO2 + NADH in the mitochondria. SS0279, encoded by PICST_33765 or PICST_91526.
- MAN1P <-> MAN6P in the cytoplasm. SS0282, encoded by PICST_77262.
- ATP + MAN <-> ADP + H + MAN6P in the cytoplasm. SS0221, encoded by PICST_32526 or PICST_73701 or PICST_85453.
- GTP + H + MAN1P <-> GDPMAN + PPI in the cytoplasm. SS0283, encoded by PICST_74665.
- DOLP + GDPMAN <-> DOLMANP + GDP in the cytoplasm. SS0331, encoded by PICST_87591.
- DOLMANP <-> DOLP + H + MANNAN in the cytoplasm. SS0332, encoded by PICST_70572 or PICST_53466 or PICST_72313 or PICST_90238.
- H2O + MANNAN <-> MAN in the cytoplasm. SS0317, encoded by PICST_84949.
- RMN <-> RMF in the cytoplasm. SS0301, no gene assigned.
- NAD + RMF <-> H + NADH + RML in the cytoplasm. SS0302, encoded by PICST_50944.
- H2O + RML <-> RNN in the cytoplasm. SS0303, encoded by PICST_63908.
- RNN <-> H2O + KDR in the cytoplasm. SS0304, encoded by PICST_54013.
- 2 CHIT + H2O <-> CHIB in the extracellular. SS0320, encoded by PICST_91537 or PICST_31390 or PICST_48142 or PICST_68871.
- CHIT + H2O <-> NAG in the extracellular. SS0321, encoded by PICST_91537 or PICST_31390 or PICST_48142 or PICST_68871.
- XYLAN <-> XYL in the extracellular. SS0322, encoded by PICST_32530 or PICST_35732.
- XYLAN <-> XYL in the cytoplasm. SS0323, encoded by PICST_32530 or PICST_35732.
- 6 CELLU + 3 H2O <-> CELLOB + CELLOT + GLC in the extracellular. SS0325, no gene assigned.
- CELLOT + H2O <-> CELLOB + GLC in the extracellular. SS0324, no gene assigned.
- CELLOB + H2O <-> 2 GLC in the extracellular. SS0341, encoded by PICST_1541 or PICST_34123 or PICST_41452 or PICST_51227 or PICST_61725 or PICST_89784 or PICST_37797 or PICST_65767.
- 13GLUCAN + H2O <-> GLC in the extracellular. SS0338, encoded by PICST_28554 or PICST_57025 or PICST_57399 or PICST_61452 or PICST_74722 or PICST_78873 or PICST_89695.
- CELLU <-> 13GLUCAN in the extracellular. SS0326, encoded by PICST_39160 or PICST_39320 or PICST_66312.
- FAD + GL3P <-> DHAP + FADH2 in the mitochondria. SS0480, encoded by PICST_68764 or PICST_41267.
- CTP + H + 0.01 PA <-> 0.01 CDPDG + PPI in the mitochondria. SS0502, encoded by PICST_78259.
- 0.01 CDPDG + SER <-> CMP + H + 0.01 PS in the mitochondria. SS0052, encoded by PICST_51913.
- H + 0.01 PS <-> CO2 + 0.01 PE in the mitochondria. SS0504, encoded by PICST_32693.
- 0.01 CDPDG + 0.01 PG <-> 0.01 CL + CMP + H in the mitochondria. SS0490, encoded by PICST_52642.
- 0.01 CDPDG + GL3P <-> CMP + H + 0.01 PGP in the mitochondria. SS0513, encoded by PICST_63914.
- H2O + PGP <-> PG + PI in the mitochondria. SS0491, encoded by PICST_60679.
- H2O + 0.01 PGP <-> 0.01 PG + PI in the mitochondria. SS0512, no gene assigned.
- AONA + SAM <-> DANNA + SAMOB in the cytoplasm. SS0556, encoded by PICST_38592 or PICST_38281.
- ATP + CO2 + DANNA <-> ADP + DTB + 3 H + PI in the cytoplasm. SS0558, encoded by PICST_85593.
- DTB + S <-> BT + 2 H in the cytoplasm. SS0557, encoded by PICST_30955.
- ATP + BT + H <-> BTAMP + PPI in the cytoplasm. SS0559, encoded by PICST_69676.
- H2O + NAD <-> ADPRIB + H + NICD in the mitochondria. SS0586, no gene assigned.
- H2O + NICD <-> NH3 + NICA in the mitochondria. SS0587, no gene assigned.
- ATP + RNAM <-> ADP + H + NMN in the cytoplasm. SS0589, encoded by PICST_68496.
- ATP + H + NMN <-> NAD + PPI in the cytoplasm. SS0594, encoded by PICST_86133.
- ATP + NAD <-> ADP + H + NADP in the cytoplasm. SS0590, encoded by PICST_53028 or PICST_87580.
- AKP + H + NADPH <-> NADP + PANT in the mitochondria. SS0606, encoded by PICST_54699.
- 3 O2 + 2 PPHG <-> 6 H2O + 2 PPP in the mitochondria. SS0621, encoded by PICST_55152.
- FE2 + PPP <-> 2 H + PHEME in the mitochondria. SS0619, encoded by PICST_36859.
- FPP + H2O + PHEME <-> HEMEO + PPI in the mitochondria. SS0618, encoded by PICST_47531.
- HEMEO + NADH + O2 <-> H2O + HEMEA + NAD in the mitochondria. SS0620, encoded by PICST_84097.
- 2 ALAV <-> 2 H2O + H + PBG in the cytoplasm. SS0624, encoded by PICST_54024.
- H2O + 4 PBG <-> HMB + 4 NH3 in the cytoplasm. SS0617, encoded by PICST_47071.
- HMB <-> H2O + UPRG in the cytoplasm. SS0616, encoded by PICST_59732.
- 4 H + UPRG <-> 4 CO2 + CPP in the cytoplasm. SS0614, encoded by PICST_46716.
- CPP + 2 H + O2 <-> 2 CO2 + 2 H2O + PPHG in the cytoplasm. SS0613, encoded by PICST_64368.
- 2 SAM + UPRG <-> H + 2 SAH + SHCL in the cytoplasm. SS0615, encoded by PICST_31820.
- NADP + SHCL <-> H + NADPH + SCL in the cytoplasm. SS0622, encoded by PICST_63116.
- FE2 + SCL <-> 3 H + SHEME in the cytoplasm. SS0623, encoded by PICST_63116.
- FMN + H2O <-> PI + RIBFLAV in the extracellular. SS0625, encoded by PICST_46121 or PICST_46975 or PICST_61096 or PICST_83142.
- ATP + RIBFLAV <-> ADP + FMN + H in the mitochondria. SS0635, encoded by PICST_50354.
- ATP + FMN + H <-> FAD + PPI in the mitochondria. SS0636, encoded by PICST_40011.
- NADP + PYRDX <-> H + NADPH + PL in the cytoplasm. SS0641, encoded by PICST_59193.
- O2 + PYRDX <-> H2O2 + PL in the cytoplasm. SS0644, encoded by PICST_50793.
- 2 H2O + NH3 + 0.5 O2 + PL <-> 2 H2O2 + PDLA in the cytoplasm. SS0645, encoded by PICST_50793.
- ATP + PDLA <-> ADP + H + PDLA5P in the cytoplasm. SS0640, encoded by PICST_31981 or PICST_34206.
- ATP + PYRDX <-> ADP + H + P5P in the cytoplasm. SS0643, encoded by PICST_31981 or PICST_34206.
- AMP + GTP <-> ADP + GDP in the mitochondria. SS0680, encoded by PICST_63834.
- AMP + ATP <-> 2 ADP in the cytoplasm. SS0687, encoded by PICST_65737.
- AMP + ATP <-> 2 ADP in the mitochondria. SS0688, encoded by PICST_63834.
- ATP <-> CAMP + PPI in the cytoplasm. SS0689, encoded by PICST_67440 and PICST_67704.
- CAMP + H2O <-> AMP + H in the cytoplasm. SS0743, encoded by PICST_78746.
- ATP + H2O <-> ADP + H + PI in the cytoplasm. SS0700, encoded by PICST_30157 or PICST_30672 or PICST_31786 or PICST_32083 or PICST_33561 or PICST_33873 or PICST_39246 or PICST_49179 or PICST_54293 or PICST_57110 or PICST_67560 or PICST_83848 or PICST_85147 or PICST_86369 or PICST_88824 or PICST_30460 or PICST_31021 or PICST_75361 or PICST_75213.
- ADP + GTP + H <-> AGTRP + PI in the cytoplasm. SS0701, encoded by PICST_48616.
- GDP + GTP + H <-> GTRP + PI in the cytoplasm. SS0702, encoded by PICST_48616.
- ADP + H2O <-> AMP + H + PI in the cytoplasm. SS0713, encoded by PICST_75213.
- ATP + GDP <-> ADP + GTP in the cytoplasm. SS0717, encoded by PICST_67856.
- ATP + UDP <-> ADP + UTP in the cytoplasm. SS0718, encoded by PICST_67856.
- H2O + UTP <-> H + PI + UDP in the cytoplasm. SS0742, encoded by PICST_75213.
- DCMP + H2O <-> DC + PI in the cytoplasm. SS0731, encoded by PICST_32593 or PICST_47650.
- CMP + H2O <-> CYTD + PI in the cytoplasm. SS0732, encoded by PICST_32593 or PICST_47650.
- DAMP + H2O <-> DA + PI in the cytoplasm. SS0734, encoded by PICST_32593 or PICST_47650.
- DA + H2O + H <-> DIN + NH3 in the cytoplasm. SS0661, encoded by PICST_59156.
- DGMP + H2O <-> DG + PI in the cytoplasm. SS0736, encoded by PICST_32593 or PICST_47650.
- GTP + H2O <-> GDP + H + PI in the cytoplasm. SS0740, encoded by PICST_75213.
- ADP + ATP + H <-> ATRP + PI in the cytoplasm. SS0781, encoded by PICST_48616.
- ATRP + H2O <-> 2 ADP + 2 H in the cytoplasm. SS0780, encoded by PICST_62390.
- ATP + H + SLF <-> APS + PPI in the cytoplasm. SS0796, encoded by PICST_75451.
- APS + ATP <-> ADP + H + PAPS in the cytoplasm. SS0790, encoded by PICST_90976.
- 2 FERI + NADPH <-> 2 FERO + H + NADP in the cytoplasm. SS0810, encoded by PICST_55602 or PICST_77786.
- H2O + PPI <-> H + 2 PI in the cytoplasm. SS0814, encoded by PICST_83097.
- H2O + PPI <-> H + 2 PI in the mitochondria. SS0815, encoded by PICST_55811.
- H2O + TMP <-> H + PPPI in the cytoplasm. SS0817, no gene assigned.
- AMP + PPPI <-> ADP + PPI in the cytoplasm. SS0816, no gene assigned.
- CO2 + H2O <-> HCO3 + H in the cytoplasm. SS1000, no gene assigned.
- CO2 + H2O <-> HCO3 + H in the mitochondria. SS1001, no gene assigned.
- 2 H2O + TPP <-> H + 2 PI + THM in the extracellular. SS1049, no gene assigned.
- H2O + THMP <-> PI + THM in the extracellular. SS1051, no gene assigned.
- ATP + IDP <-> ADP + ITP in the cytoplasm. SS0725, encoded by PICST_67856.
- H2O + ITP <-> H + IDP + PI in the cytoplasm. SS0741, encoded by PICST_75213 or PICST_72696.